# D-Amino acid metabolism - Aeromonas hydrophila AH10
KEGG pathway ahi00470
Organism: Aeromonas hydrophila AH10 (Prokaryotes > Bacteria > other Gammaproteobacteria > Aeromonas)
Projected from a reference pathway through KEGG orthologs, so not all of it need apply to this organism.
Class: Metabolism > Metabolism of other amino acids

[Reactions]
L-Arginine <=> D-Arginine (R00567, EC 5.1.1.10). Catalysed by amino-acid racemase: VU14_03745; amino-acid racemase: VU14_08715.
L-Alanine <=> D-Alanine (R00401, EC 5.1.1.1). Catalysed by alanine racemase: alr (VU14_09135), alr (VU14_17450).
D-Alanine => D-Alanyl-D-alanine. ATP + 2 D-Alanine <=> ADP + Orthophosphate + D-Alanyl-D-alanine (R01150, EC 6.3.2.4). Catalysed by D-alanine-D-alanine ligase: VU14_12065.
L-Glutamine <=> D-Glutamine (R00579, EC 5.1.1.10). Catalysed by amino-acid racemase: VU14_03745; amino-acid racemase: VU14_08715.
D-Glutamine => D-Glutamate. D-Glutamine + H2O <=> D-Glutamate + Ammonia (R01579, EC 3.5.1.2). Catalysed by glutaminase: VU14_04320.
D-Glutamate => UDP-N-acetylmuramoyl-L-alanyl-D-glutamate. ATP + UDP-N-acetylmuramoyl-L-alanine + D-Glutamate <=> ADP + Orthophosphate + UDP-N-acetylmuramoyl-L-alanyl-D-glutamate (R02783, EC 6.3.2.9). Catalysed by UDP-N-acetylmuramoylalanine--D-glutamate ligase: murD (VU14_02270).
L-Glutamate <=> D-Glutamate (R00260, EC 5.1.1.3). Catalysed by glutamate racemase: VU14_00570.
L-Serine <=> D-Serine (R00589, EC 5.1.1.10). Catalysed by amino-acid racemase: VU14_03745; amino-acid racemase: VU14_08715.
D-Serine <=> Pyruvate. D-Serine <=> Pyruvate + Ammonia (R00221, EC 4.3.1.18). Catalysed by D-serine dehydratase: VU14_15325.
L-Ornithine <=> D-Ornithine (R00672, EC 5.1.1.10). Catalysed by amino-acid racemase: VU14_03745; amino-acid racemase: VU14_08715.
D-Phenylalanine => Phenylpyruvate. D-Phenylalanine + H2O + Quinone <=> Phenylpyruvate + Ammonia + Hydroquinone (R01374, EC 1.4.5.1). Catalysed by D-amino-acid dehydrogenase: VU14_12420.
L-Cysteine <=> D-Cysteine (R00903, EC 5.1.1.10). Catalysed by amino-acid racemase: VU14_03745; amino-acid racemase: VU14_08715.
LL-2,6-Diaminoheptanedioate <=> meso-2,6-Diaminoheptanedioate (R02735, EC 5.1.1.7). Catalysed by diaminopimelate epimerase: dapF (VU14_20110).
meso-2,6-Diaminoheptanedioate => L-Lysine. meso-2,6-Diaminoheptanedioate <=> L-Lysine + CO2 (R00451, EC 4.1.1.20). Catalysed by diaminopimelate decarboxylase: VU14_20115.
L-Lysine <=> D-Lysine (R00460, EC 5.1.1.10). Catalysed by amino-acid racemase: VU14_03745; amino-acid racemase: VU14_08715.
